One subsystem of Path2Models BMID000000140411, a genome-scale metabolic model of Treponema azotonutricium (strain ATCC BAA-888 / DSM 13862 / ZAS-9): 2 reactions and 2 genes.
The model assigns no subsystems; reactions are grouped by the KEGG pathway of their KEGG reaction, so a group may be only a fragment of its pathway. Arrows are two-way because the pipeline did not curate directions.

1. beta-D-Glucosyl-2-coumarinate glucohydrolase, EC 3.2.1.21
   H2O + cis-beta-D-glucosyl-2-hydroxycinnamate <-> cis-2-coumarate + D-glucopyranose  (intracellular)
   Genes: TREAZ_2383 or TREAZ_2992

2. R04999
   H2O + coumarin <-> H(+) + cis-2-coumarate  (intracellular)

Subsystem: Phenylpropanoid biosynthesis